Reactions with no subsystem in Desulfobacca acetoxidans (strain ATCC 700848 / DSM 11109 / ASRB2) (part 3 of 4)
Subsystem of Path2Models BMID000000140546, a genome-scale metabolic model of Desulfobacca acetoxidans (strain ATCC 700848 / DSM 11109 / ASRB2). It holds 659 reactions and 401 genes.

reaction | equation | compartment | EC | gene rule | PMID
MNXR17541_i | H(+) + S-adenosyl-L-homocysteine + cobalt-precorrin-7 <=> S-adenosyl-L-methionine + cobalt-precorrin-6B | intracellular | 2.1.1.- | MetaCyc_GHK9_2277_MONOMER | -
MNXR1262_i | H(+) + cobalt-precorrin-6A + NADPH <=> cobalt-precorrin-6B + NADP(+) | intracellular | - | - | -
MNXR32099_i | H(+) + NADPH + precorrin-6A <=> NADP(+) + precorrin-6B | intracellular | 1.3.1.54 | - | -
MNXR3146_i | H(+) + (S)-2-hydroxy-2-ethyl-3-oxobutanoate + NADPH <=> (2R,3R)-2,3-dihydroxy-3-methylpentanoate + NADP(+) | intracellular | 1.1.1.86 | MetaCyc_GHK9_2571_MONOMER | -
MNXR62581_i | H(+) + plastoquinone-9 + NADPH <=> plastoquinol-9 + NADP(+) | intracellular | 1.6.5.2 | MetaCyc_GHK9_1226_MONOMER or MetaCyc_GHK9_2144_MONOMER or MetaCyc_GHK9_2152_MONOMER | -
MNXR26753_i | 2 plastoquinol-9 + dioxygen <=> 2 plastoquinone-9 + 2 H2O + 4 hnu | intracellular | 1.10.3.9 | MetaCyc_GHK9_1219_MONOMER or MetaCyc_GHK9_1225_MONOMER or MetaCyc_GHK9_2145_MONOMER | -
MNXR24265_i | 3 H(+) + methyl-1,4-benzoquinone + NADPH <=> methyl-1,4-benzoquinol + NADP(+) | intracellular | 1.6.5.- | MetaCyc_GHK9_1226_MONOMER or MetaCyc_GHK9_2144_MONOMER or MetaCyc_GHK9_2152_MONOMER | -
MNXR22342_i | H(+) + NADPH + 3-[(3aS,4S,7aS)-7a-methyl-1,5-dioxo-octahydro-1H-inden-4-yl]propanoyl-CoA <=> 5-hydroxy-3-[(3aS,4S,5R,7aS)-7a-methyl-1,5-dioxo-octahydro-1H-inden-4-yl]propanoyl-CoA + NADP(+) | intracellular | 1.1.1.145 | - | -
MNXR62680_i | AH2 + (2E)-3-[(3aS,4S,5R,7aS)-5-hydroxy-7a-methyl-1-oxo-octahydro-1H-inden-4-yl]prop-2-enoyl-CoA <=> 5-hydroxy-3-[(3aS,4S,5R,7aS)-7a-methyl-1,5-dioxo-octahydro-1H-inden-4-yl]propanoyl-CoA + an oxidized electron acceptor | intracellular | 1.3.99.- | MetaCyc_GHK9_556_MONOMER | -
MNXR58298_i | H2O + carbon monoxide + an oxidized electron acceptor <=> CO(2) + AH2 | intracellular | 1.2.99.2 | MetaCyc_GHK9_168_MONOMER or MetaCyc_GHK9_2000_MONOMER or MetaCyc_GHK9_2086_MONOMER | -
MNXR62255_i | 2 H(+) + ascorbate + an oxidized electron acceptor <=> AH2 + Ascorbate radical | intracellular | - | - | -
MNXR63289_i | H(+) + 2-acetyllactate + an oxidized electron acceptor <=> CO(2) + butane-2,3-dione + AH2 | intracellular | - | - | -
ammonia:acceptor oxidoreductase | AH2 + hydroxylamine <=> NH4(+) + H2O + an oxidized electron acceptor | intracellular | 1.7.99.1 | MetaCyc_GHK9_1339_MONOMER | -
MNXR61471_i | 7 H(+) + nitrite + 6 a reduced c-type cytochrome <=> NH4(+) + 2 H2O + 6 ferricytochrome c | intracellular | 1.7.2.2 | - | -
MNXR24226_i | H(+) + NH4(+) <=> NH4(+) | intracellular | - | - | -
MNXR63219_i | H(+) + a 2(R)-hydroperoxy fatty acid <=> CO(2) + H2O + fatty aldehyde | intracellular | - | - | -
MNXR64148_i | H2O + fatty aldehyde + NAD(+) <=> 2 H(+) + NADH(2-) + a straight chain 2,3,4-saturated fatty acid | intracellular | 1.2.1.- | - | -
MNXR64149_i | diphosphate(3-) + AMP + a straight chain 2,3,4-saturated fatty acyl CoA <=> CoA + ATP + a straight chain 2,3,4-saturated fatty acid | intracellular | 6.2.1.- | - | -
MNXR22348_i | NADH(2-) + H2O <=> (6S)-6beta-hydroxy-1,4,5,6-tetrahydronicotinamide adenine dinucleotide | intracellular | - | - | -
MNXR22349_i | NADH(2-) + H2O <=> (6R)-6beta-hydroxy-1,4,5,6-tetrahydronicotinamide adenine dinucleotide | intracellular | - | - | -
MNXR61936_i | 2 H(+) + NADH(2-) + sirohydrochlorin <=> H(+) + precorrin-2(7-) + NAD(+) | intracellular | 1.3.1.76 | MetaCyc_GHK9_2072_MONOMER | -
MNXR63613_i | 4 H(+) + cobalt-precorrin-2 <=> precorrin-2(7-) + Co(2+) | intracellular | 4.99.1.3 | MetaCyc_GHK9_2282_MONOMER | -
MNXR4115_i | H(+) + precorrin-3A(7-) + S-adenosyl-L-homocysteine <=> S-adenosyl-L-methionine + precorrin-2(7-) | intracellular | 2.1.1.130 | MetaCyc_GHK9_2279_MONOMER | -
MNXR37815_i | H(+) + S-adenosyl-L-homocysteine + cobalt-precorrin-3 <=> S-adenosyl-L-methionine + cobalt-precorrin-2 | intracellular | 2.1.1.151 | MetaCyc_GHK9_2279_MONOMER | -
MNXR32316_i | H(+) + S-adenosyl-L-homocysteine + acetate + precorrin-6A <=> precorrin-5(8-) + S-adenosyl-L-methionine + H2O | intracellular | 2.1.1.152 | - | -
MNXR1632_i | H(+) + S-adenosyl-L-homocysteine + ubiquinol-8 <=> S-adenosyl-L-methionine + 3-demethylubiquinol-8 | intracellular | 2.1.1.64 | - | -
MNXR23690_i | H(+) + menaquinone-7 + S-adenosyl-L-homocysteine <=> demethylmenaquinone-7 + S-adenosyl-L-methionine | intracellular | 2.1.1.163 | MetaCyc_GHK9_2316_MONOMER | -
R02961 | H(+) + DNA-6-Methyl-Amino-Purines + S-adenosyl-L-homocysteine <=> DNA-Adenines + S-adenosyl-L-methionine | intracellular | 2.1.1.72 | MetaCyc_GHK9_76_MONOMER or MetaCyc_GHK9_78_MONOMER or MetaCyc_GHK9_381_MONOMER | -
MNXR23710_i | H(+) + S-adenosyl-L-homocysteine + menaquinol-6 <=> S-adenosyl-L-methionine + demethylmenaquinol-6 | intracellular | 2.1.1.163 | MetaCyc_GHK9_2316_MONOMER | -
MNXR710_i | H(+) + S-adenosyl-L-homocysteine + menaquinol-8 <=> S-adenosyl-L-methionine + 2-demethylmenaquinol-8 | intracellular | 2.1.1.163 | MetaCyc_GHK9_2316_MONOMER | -
MNXR9218_i | 2 H(+) + S-adenosyl-L-homocysteine + cobalt-precorrin-6A <=> S-adenosyl-L-methionine + cobalt-precorrin-5B | intracellular | 2.1.1.195 | MetaCyc_GHK9_2278_MONOMER | -
MNXR9226_i | H2O + cobalt-precorrin-5A <=> H(+) + cobalt-precorrin-5B + acetaldehyde | intracellular | 3.7.1.12 | MetaCyc_GHK9_2275_MONOMER | -
fluoroacetaldehyde:L-threonine aldehydetransferase | 4-fluoro-L-threonine zwitterion + acetaldehyde <=> L-threonine zwitterion + fluoroacetaldehyde | intracellular | 2.2.1.8 | - | -
MNXR21689_i | fluoroacetaldehyde + glycerone phosphate <=> 5-fluoro-5-deoxy-d-ribulose-1-phosphate | intracellular | - | - | -
MNXR21688_i | 5-fluoro-5-deoxy-D-ribose-1-phosphate <=> 5-fluoro-5-deoxy-d-ribulose-1-phosphate | intracellular | 5.3.1.- | MetaCyc_GHK9_714_MONOMER | -
MNXR1047_i | 2 H2O + acetaldehyde <=> hydrogen peroxide + ethanol | intracellular | 1.11.1.6 | MetaCyc_GHK9_1187_MONOMER | -
MNXR23435_i | ethanol + phosphate <=> ethyl phosphate(2-) + H2O | intracellular | 3.1.3.1 | MetaCyc_GHK9_117_MONOMER or MetaCyc_GHK9_681_MONOMER | -
MNXR19333_i | nitroethane + dioxygen <=> nitrite + acetaldehyde + MNXM9214_i | intracellular | 1.13.12.16 | MetaCyc_GHK9_1713_MONOMER | -
MNXR49698_i | S-adenosyl-L-homocysteine + a methylated methyl acceptor <=> S-adenosyl-L-methionine + a demethylated methyl acceptor | intracellular | 2.1.1.- | - | -
MNXR24277_i | S-adenosyl-L-homocysteine + a methylated ribosomal protein L11 <=> S-adenosyl-L-methionine + a non-methylated ribosomal protein L11 | intracellular | - | MetaCyc_GHK9_1636_MONOMER | -
MNXR62389_i | S-adenosyl-L-homocysteine + malonyl-CoA methyl ester <=> S-adenosyl-L-methionine + malonyl-CoA | intracellular | 2.1.1.197 | - | -
MNXR63875_i | a biotinylated [BCCP dimer] + malonyl-CoA <=> a carboxylated-biotinylated [BCCP dimer] + acetyl-CoA(4-) | intracellular | 6.4.1.2 | - | -
TDPFUCACTRANS-RXN.c | H(+) + CoA + dTDP-4-acetamido-4,6-dideoxy-D-galactose <=> dTDP-4-amino-4,6-dideoxy-D-galactose + acetyl-CoA(4-) | intracellular | 2.3.1.-, 2.3.1.210 | - | -
MNXR61995_i | CoA + 3-oxo-fatty acyl-CoA(4-) <=> acetyl-CoA(4-) + a 2,3,4-saturated fatty acyl CoA | intracellular | 2.3.1.16 | - | -
MNXR61858_i | diphosphate(3-) + AMP + a 2,3,4-saturated fatty acyl CoA <=> CoA + ATP + a 2,3,4-saturated fatty acid | intracellular | 6.2.1.3 | MetaCyc_GHK9_455_MONOMER | -
MNXR64144_i | H2O + fatty aldehyde + NAD(+) <=> 2 H(+) + NADH(2-) + a 2,3,4-saturated fatty acid | intracellular | 1.2.1.- | - | -
MNXR62675_i | H(+) + NADH(2-) + propanoyl-CoA <=> CoA + NAD(+) + propanal | intracellular | 1.2.1.- | - | -
MNXR62610_i | H(+) + NADH(2-) + 3-oxodecanoyl-CoA <=> (S)-3-hydroxydecanoyl-CoA + NAD(+) | intracellular | 1.1.1.35 | MetaCyc_GHK9_1986_MONOMER | -
MNXR22908_i | H(+) + NADH(2-) + 2-methylbutanal <=> 2-methylbutan-1-ol + NAD(+) | intracellular | 1.1.1.1 | MetaCyc_GHK9_2483_MONOMER | -
MNXR62629_i | H(+) + NADH(2-) + 3-oxohexanoyl-CoA <=> (S)-3-hydroxyhexanoyl-CoA + NAD(+) | intracellular | 1.1.1.35 | MetaCyc_GHK9_1986_MONOMER | -
MNXR21331_i | H(+) + NADH(2-) + 4-hydroxybenzoyl-acetyl-CoA <=> 3-(4-hydroxyphenyl)-3-hydroxy-propionyl-CoA + NAD(+) | intracellular | 1.1.1.35 | MetaCyc_GHK9_1986_MONOMER | -
MNXR21330_i | H2O + 4-coumaroyl-CoA <=> 3-(4-hydroxyphenyl)-3-hydroxy-propionyl-CoA | intracellular | 4.2.1.17 | MetaCyc_GHK9_1613_MONOMER or MetaCyc_GHK9_2902_MONOMER | -
MNXR22345_i | H(+) + NADH(2-) + 3-[(3aS,4S,5R,7aS)-5-hydroxy-7a-methyl-1-oxo-octahydro-1H-inden-4-yl]-3-oxopropanoyl-CoA <=> NAD(+) + 3-[(3aS,4S,5R,7aS)-5-hydroxy-7a-methyl-1-oxo-octahydro-1H-inden-4-yl]-3-hydroxypropanoyl-CoA | intracellular | 1.1.1.35 | MetaCyc_GHK9_1986_MONOMER | -
MNXR22344_i | H2O + (2E)-3-[(3aS,4S,5R,7aS)-5-hydroxy-7a-methyl-1-oxo-octahydro-1H-inden-4-yl]prop-2-enoyl-CoA <=> 3-[(3aS,4S,5R,7aS)-5-hydroxy-7a-methyl-1-oxo-octahydro-1H-inden-4-yl]-3-hydroxypropanoyl-CoA | intracellular | 4.2.1.- | - | -
MNXR22689_i | H(+) + NADH(2-) + 3-indoleglycolaldehyde <=> NAD(+) + indole-3-glycol | intracellular | 1.1.1.1 | MetaCyc_GHK9_2483_MONOMER | -
MNXR62429_i | H(+) + NADH(2-) + acetoacetyl-CoA <=> (S)-3-hydroxybutanoyl-CoA(4-) + NAD(+) | intracellular | 1.1.1.35 | MetaCyc_GHK9_1986_MONOMER | -
MNXR21032_i | H(+) + NADH(2-) + (5-hydroxyindol-3-yl)acetaldehyde <=> NAD(+) + 5-hydroxytryptophol | intracellular | 1.1.1.1 | MetaCyc_GHK9_2483_MONOMER | -
MNXR22324_i | H(+) + NADH(2-) + 3,22-dioxochol-4-en-24-oyl-CoA <=> NAD(+) + 22-hydroxy-3-oxochol-4-en-24-oyl-CoA | intracellular | 1.1.1.35 | MetaCyc_GHK9_1986_MONOMER | -
3-Methylbutanol:NAD(P) oxidoreductase | H(+) + NADH(2-) + 3-methylbutanal <=> isoamylol + NAD(+) | intracellular | 1.1.1.1, 1.1.1.265 | MetaCyc_GHK9_2483_MONOMER | -
RXN66-478 | phytol + NAD(+) <=> phytenal: C20H38O + NADH(2-) + H(+) | intracellular | - | MetaCyc_GHK9_2483_MONOMER | -
MNXR61444_i | H(+) + NADH(2-) + 3-oxo-fatty acyl-CoA(4-) <=> a (3S)-3-hydroxyacyl-CoA + NAD(+) | intracellular | 1.1.1.211, 1.1.1.35 | MetaCyc_GHK9_1986_MONOMER | -
MNXR20609_i | a (3R)-3-hydroxyacyl-CoA <=> a (3S)-3-hydroxyacyl-CoA | intracellular | 5.1.2.3 | MetaCyc_GHK9_1986_MONOMER | -
MNXR20333_i | H2O + a trans-2-enoyl-CoA <=> a (3S)-3-hydroxyacyl-CoA | intracellular | 4.2.1.17, 4.2.1.74 | MetaCyc_GHK9_1613_MONOMER or MetaCyc_GHK9_2902_MONOMER | -
MNXR21100_i | H(+) + NADH(2-) + 3-methoxy-4-hydroxyphenylglycolaldehyde <=> 3-methoxy-4-hydroxyphenylglycol + NAD(+) | intracellular | 1.1.1.1 | MetaCyc_GHK9_2483_MONOMER | -
Secondary_alcohol:NAD+ oxidoreductase | H(+) + NADH(2-) + ketone <=> a secondary alcohol + NAD(+) | intracellular | 1.1.1.1, 1.1.1.- | MetaCyc_GHK9_2483_MONOMER | -
MNXR22552_i | NADH(2-) + CO(2) + D-ribulose 5-phosphate(2-) <=> 6-phosphonatooxy-D-gluconate + NAD(+) | intracellular | 1.1.1.- | - | -
MNXR22914_i | H(+) + NADH(2-) + 3-methylthiopropanal <=> 3-methylthiopropanol + NAD(+) | intracellular | 1.1.1.1 | MetaCyc_GHK9_2483_MONOMER | -
MNXR22320_i | H(+) + NADH(2-) + 3,24-dioxocholest-4-en-26-oyl-CoA <=> NAD(+) + 24-hydroxy-3-oxocholest-4-en-26-oyl-CoA | intracellular | 1.1.1.35 | MetaCyc_GHK9_1986_MONOMER | -
MNXR61938_i | DNA + NAD(+) + (deoxynucleotides)(m) <=> AMP + beta-nicotinamide D-ribonucleotide + (deoxynucleotides)(m) | intracellular | 6.5.1.2 | MetaCyc_GHK9_2447_MONOMER | -
RXN-13872 | NAD(+) <=> cyclic ADP-ribose: C15H20N5O13P2 + nicotinamide | intracellular | - | - | -
RXN-13873 | cyclic ADP-ribose: C15H20N5O13P2 + H2O <=> ADP-D-ribose + H(+) | intracellular | - | - | -
MNXR23954_i | H(+) + NADH(2-) + a trans hexadecenoyl-[acp] <=> a palmitoyl-[acp] + NAD(+) | intracellular | 1.3.1.9 | - | -
MNXR37887_i | H2O + a palmitoyl-[acp] <=> H(+) + palmitate + holo-[acyl-carrier protein] | intracellular | 3.1.2.14 | - | -
MNXR64076_i | a cis,cis-delta15,27-C46:2-[acp] + a malonyl-[acp] <=> a cis,cis-delta17,29-3-oxo-C48:2-[acp] + CO(2) + holo-[acyl-carrier protein] | intracellular | 2.3.1.179 | MetaCyc_GHK9_452_MONOMER or MetaCyc_GHK9_561_MONOMER or MetaCyc_GHK9_1985_MONOMER | -
MNXR64048_i | a cis,cis-delta5,23-C42:2-[acp] + a malonyl-[acp] <=> a cis,cis-delta7,25-3-oxo-C44:2-[acp] + CO(2) + holo-[acyl-carrier protein] | intracellular | 2.3.1.179 | MetaCyc_GHK9_452_MONOMER or MetaCyc_GHK9_561_MONOMER or MetaCyc_GHK9_1985_MONOMER | -
MNXR64088_i | a cis,cis-delta5,17-C36:2-[acp] + a malonyl-[acp] <=> a cis,cis-delta7,19-3-oxo-C38:2-[acp] + CO(2) + holo-[acyl-carrier protein] | intracellular | 2.3.1.179 | MetaCyc_GHK9_452_MONOMER or MetaCyc_GHK9_561_MONOMER or MetaCyc_GHK9_1985_MONOMER | -
MNXR64071_i | a malonyl-[acp] + a cis,cis-delta19-37-C56:2-[acp] <=> a cis,cis-delta21,39-3-oxo-C58:2-[acp] + CO(2) + holo-[acyl-carrier protein] | intracellular | 2.3.1.179 | MetaCyc_GHK9_452_MONOMER or MetaCyc_GHK9_561_MONOMER or MetaCyc_GHK9_1985_MONOMER | -
MNXR64082_i | a cis,cis-delta11,29-3-oxo-C48:2-[acp] + CO(2) + holo-[acyl-carrier protein] <=> a cis,cis-delta9,27-C46:2-[acp] + a malonyl-[acp] | intracellular | 2.3.1.179 | MetaCyc_GHK9_452_MONOMER or MetaCyc_GHK9_561_MONOMER or MetaCyc_GHK9_1985_MONOMER | -
MNXR64069_i | a cis,cis-delta7,25-C44:2-[acp] + a malonyl-[acp] <=> a cis,cis-delta9,27-3-oxo-C46:2-[acp] + CO(2) + holo-[acyl-carrier protein] | intracellular | 2.3.1.179 | MetaCyc_GHK9_452_MONOMER or MetaCyc_GHK9_561_MONOMER or MetaCyc_GHK9_1985_MONOMER | -
MNXR64016_i | a cis,cis-delta13,31-C50:2-[acp] + a malonyl-[acp] <=> a cis,cis-delta15,33-3-oxo-C52:2-[acp] + CO(2) + holo-[acyl-carrier protein] | intracellular | 2.3.1.179 | MetaCyc_GHK9_452_MONOMER or MetaCyc_GHK9_561_MONOMER or MetaCyc_GHK9_1985_MONOMER | -
MNXR64070_i | a cis,cis-delta11,23-3-oxo-C42:2-[acp] + CO(2) + holo-[acyl-carrier protein] <=> a cis,cis-delta9,21-C40:2-[acp] + a malonyl-[acp] | intracellular | 2.3.1.179 | MetaCyc_GHK9_452_MONOMER or MetaCyc_GHK9_561_MONOMER or MetaCyc_GHK9_1985_MONOMER | -
MNXR64081_i | a cis,cis-delta3,21-C40:2-[acp] + a malonyl-[acp] <=> a cis,cis-delta5,23-3-oxo-C42:2-[acp] + CO(2) + holo-[acyl-carrier protein] | intracellular | 2.3.1.179 | MetaCyc_GHK9_452_MONOMER or MetaCyc_GHK9_561_MONOMER or MetaCyc_GHK9_1985_MONOMER | -
MNXR64090_i | a cis,cis-delta15,33-C52:2-[acp] + a malonyl-[acp] <=> a cis,cis-delta17,35-3-oxo-C54:2-[acp] + CO(2) + holo-[acyl-carrier protein] | intracellular | 2.3.1.179 | MetaCyc_GHK9_452_MONOMER or MetaCyc_GHK9_561_MONOMER or MetaCyc_GHK9_1985_MONOMER | -
MNXR64030_i | a cis,cis-delta3,15-C34:2-[acp] + a malonyl-[acp] <=> a cis,cis-delta5,17-3-oxo-C36:2-[acp] + CO(2) + holo-[acyl-carrier protein] | intracellular | 2.3.1.179 | MetaCyc_GHK9_452_MONOMER or MetaCyc_GHK9_561_MONOMER or MetaCyc_GHK9_1985_MONOMER | -
MNXR64046_i | a cis,cis-delta11,23-C42:2-[acp] + a malonyl-[acp] <=> a cis,cis-delta13,25-3-oxo-C44:2-[acp] + CO(2) + holo-[acyl-carrier protein] | intracellular | 2.3.1.179 | MetaCyc_GHK9_452_MONOMER or MetaCyc_GHK9_561_MONOMER or MetaCyc_GHK9_1985_MONOMER | -
MNXR64060_i | a cis,cis-delta13,25-C44:2-[acp] + a malonyl-[acp] <=> a cis,cis-delta15,27-3-oxo-C46:2-[acp] + CO(2) + holo-[acyl-carrier protein] | intracellular | 2.3.1.179 | MetaCyc_GHK9_452_MONOMER or MetaCyc_GHK9_561_MONOMER or MetaCyc_GHK9_1985_MONOMER | -
MNXR64087_i | a cis,cis-delta17,29-C48:2-[acp] + a malonyl-[acp] <=> a cis,cis-delta19,31-3-oxo-C50:2-[acp] + CO(2) + holo-[acyl-carrier protein] | intracellular | 2.3.1.179 | MetaCyc_GHK9_452_MONOMER or MetaCyc_GHK9_561_MONOMER or MetaCyc_GHK9_1985_MONOMER | -
MNXR64055_i | a cis,cis-delta17,35-C54:2-[acp] + a malonyl-[acp] <=> a cis,cis-delta19,37-3-oxo-C56:2-[acp] + CO(2) + holo-[acyl-carrier protein] | intracellular | 2.3.1.179 | MetaCyc_GHK9_452_MONOMER or MetaCyc_GHK9_561_MONOMER or MetaCyc_GHK9_1985_MONOMER | -
MNXR64023_i | a cis,cis-delta7,19-C38:2-[acp] + a malonyl-[acp] <=> a cis,cis-delta9,21-3-oxo-C40:2-[acp] + CO(2) + holo-[acyl-carrier protein] | intracellular | 2.3.1.179 | MetaCyc_GHK9_452_MONOMER or MetaCyc_GHK9_561_MONOMER or MetaCyc_GHK9_1985_MONOMER | -
MNXR24112_i | H(+) + pyruvate + a [pyruvate dehydrogenase E2 protein] N6-lipoyl-L-lysine <=> CO(2) + a [pyruvate dehydrogenase E2 protein] N6-S-acetyldihydrolipoyl-L-lysine | intracellular | 1.2.4.1 | MetaCyc_GHK9_254_MONOMER or MetaCyc_GHK9_255_MONOMER | -
MNXR62612_i | Thiamine diphosphate + a [pyruvate dehydrogenase E2 protein] N6-S-acetyldihydrolipoyl-L-lysine <=> a [pyruvate dehydrogenase E2 protein] N6-lipoyl-L-lysine + 2-Hydroxyethyl-ThPP | intracellular | - | MetaCyc_GHK9_254_MONOMER or MetaCyc_GHK9_255_MONOMER | -
2-Acetolactate pyruvate-lyase (carboxylating) | pyruvate + 2-Hydroxyethyl-ThPP <=> H(+) + 2-acetyllactate + Thiamine diphosphate | intracellular | 2.2.1.6 | Desac_2531 or Desac_2532 | -
MNXR61462_i | 2 H(+) + 2 ferrocytochrome b-561 + CO(2) <=> 2 ferricytochrome b-561 + H2O + carbon monoxide | intracellular | 1.2.2.4 | MetaCyc_GHK9_1999_MONOMER or MetaCyc_GHK9_2002_MONOMER | -
MNXR61853_i | CoA + a [methyl-Co(III) corrinoid Fe-S protein] + carbon monoxide <=> acetyl-CoA(4-) + a [Co(I) corrinoid Fe-S protein] | intracellular | 2.3.1.169 | MetaCyc_GHK9_1999_MONOMER or MetaCyc_GHK9_2002_MONOMER or MetaCyc_GHK9_2001_MONOMER | -
MNXR22346_i | H2O + 3-[(3aS,4S,5R,7aS)-5-hydroxy-7a-methyl-1-oxo-octahydro-1H-inden-4-yl]-3-oxopropanoyl-CoA <=> H(+) + 3-[(3aS,4S,5R,7aS)-5-hydroxy-7a-methyl-1-oxo-octahydro-1H-indene-4-carboxylate + acetyl-CoA(4-) | intracellular | 3.1.2.- | - | -
MNXR63862_i | H(+) + (R)-methylmalonyl-CoA <=> CO(2) + propanoyl-CoA | intracellular | 4.1.1.41 | MetaCyc_GHK9_2442_MONOMER | -
MNXR62031_i | H(+) + (S)-methylmalonyl-CoA <=> CO(2) + propanoyl-CoA | intracellular | 4.1.1.41 | MetaCyc_GHK9_2442_MONOMER | -
MNXR62231_i | 2-Hydroxymuconate semialdehyde + CO(2) <=> H(+) + H(+) + 2-hydroxy-5-carboxymuconate-6-semialdehyde | intracellular | - | - | -
MNXR21085_i | H(+) + 2-hydroxy-5-carboxymuconate-6-semialdehyde <=> 3,4-dihydroxybenzoate + dioxygen | intracellular | - | - | -
superoxide:superoxide oxidoreductase | 2 H(+) + 2 superoxide <=> hydrogen peroxide + dioxygen | intracellular | 1.15.1.1 | MetaCyc_GHK9_1742_MONOMER or MetaCyc_GHK9_2202_MONOMER | -
MNXR22215_i | 2 Fe(2+) + 2 dioxygen <=> 2 Fe(3+) + 2 superoxide | intracellular | - | - | -
MNXR62621_i | H(+) + Fe(2+) + hydrogen peroxide <=> Fe(3+) + H2O + hydroxyl | intracellular | - | - | -
MNXR62372_i | H(+) + 8-oxo-dGTP <=> dGTP(3-) + hydroxyl | intracellular | - | - | -
MNXR62371_i | H(+) + 8-oxo-GTP <=> GTP + hydroxyl | intracellular | - | - | -
MNXR24366_i | H2O + dGTP(3-) + an oxidized flavodoxin <=> a reduced flavodoxin + GTP | intracellular | - | - | -
MNXR24365_i | H2O + dATP + an oxidized flavodoxin <=> ATP + a reduced flavodoxin | intracellular | - | - | -
RXN-13837 | 7-oxoheptanoyl-[acyl-carrier-protein]: + an oxidized flavodoxin + H2O <=> a pimelyl-[acp] + a reduced flavodoxin + H(+) | intracellular | - | - | -
RXN-13834 | acyl-[acyl-carrier protein] + 2 a reduced flavodoxin + 3 dioxygen <=> a pimelyl-[acp] + an n-alkanal + 2 an oxidized flavodoxin + 3 H2O + H(+) | intracellular | - | - | -
RXN-13991 | a 7,8-dihydroxy-long-chain acyl-[acp]: + dioxygen + a reduced flavodoxin <=> 7-oxoheptanoyl-[acyl-carrier-protein]: + an n-alkanal + 2 H2O + an oxidized flavodoxin | intracellular | - | - | -
RXN-13836 | a 7-hydroxy-long-chain acyl-[acp]: + a reduced flavodoxin + dioxygen <=> a 7,8-dihydroxy-long-chain acyl-[acp]: + an oxidized flavodoxin + H2O | intracellular | - | - | -
RXN-13835 | acyl-[acyl-carrier protein] + a reduced flavodoxin + dioxygen <=> a 7-hydroxy-long-chain acyl-[acp]: + an oxidized flavodoxin + H2O | intracellular | - | - | -
MNXR23952_i | H(+) + NADH(2-) + a trans dodec-2-enoyl-[acp] <=> a dodecanoyl-[acp] + NAD(+) | intracellular | 1.3.1.9 | - | -
MNXR23951_i | H(+) + NADH(2-) + a trans-Δ2-decenoyl-[acp] <=> a decanoyl-[acp] + NAD(+) | intracellular | 1.3.1.9 | - | -
MNXR23950_i | H(+) + NADH(2-) + a trans oct-2-enoyl-[acp] <=> an octanoyl-[acp] + NAD(+) | intracellular | 1.3.1.9 | - | -
MNXR23949_i | H(+) + NADH(2-) + a trans hex-2-enoyl-[acp] <=> a hexanoyl-[acp] + NAD(+) | intracellular | 1.3.1.9 | - | -
MNXR63937_i | S-adenosyl-L-homocysteine + a protein containing methylthiolated aspartate <=> S-adenosyl-L-methionine + protein polypeptide chain | intracellular | - | MetaCyc_GHK9_1564_MONOMER | -
Phosphoprotein phosphohydrolase | H2O + a phosphoprotein <=> protein polypeptide chain + phosphate | intracellular | 3.1.3.16 | MetaCyc_GHK9_1272_MONOMER | -
MNXR61742_i | protein polypeptide chain <=> a peptide | intracellular | 3.4.11.15, 3.4.11.20, 3.4.11.21, 3.4.11.3, 3.4.11.6, 3.4.18.1, 3.4.21.-, 3.4.21.1, 3.4.21.10, 3.4.21.100, 3.4.21.102, 3.4.21.103, 3.4.21.106, 3.4.21.107, 3.4.21.108, 3.4.21.109, 3.4.21.112, 3.4.21.117, 3.4.21.118, 3.4.21.12, 3.4.21.19, 3.4.21.2, 3.4.21.20, 3.4.21.25, 3.4.21.26, 3.4.21.3, 3.4.21.34, 3.4.21.35, 3.4.21.36, 3.4.21.37, 3.4.21.39, 3.4.21.4, 3.4.21.48, 3.4.21.49, 3.4.21.50, 3.4.21.53, 3.4.21.57, 3.4.21.59, 3.4.21.61, 3.4.21.62, 3.4.21.63, 3.4.21.64, 3.4.21.65, 3.4.21.66, 3.4.21.67, 3.4.21.70, 3.4.21.71, 3.4.21.76, 3.4.21.78, 3.4.21.79, 3.4.21.80, 3.4.21.81, 3.4.21.82, 3.4.21.90, 3.4.21.91, 3.4.21.92, 3.4.21.93, 3.4.21.94, 3.4.21.96, 3.4.21.97, 3.4.21.99, 3.4.22.1, 3.4.22.10, 3.4.22.15, 3.4.22.16, 3.4.22.2, 3.4.22.25, 3.4.22.27, 3.4.22.3, 3.4.22.30, 3.4.22.31, 3.4.22.32, 3.4.22.33, 3.4.22.34, 3.4.22.35, 3.4.22.37, 3.4.22.38, 3.4.22.39, 3.4.22.41, 3.4.22.42, 3.4.22.43, 3.4.22.44, 3.4.22.46, 3.4.22.47, 3.4.22.48, 3.4.22.50, 3.4.22.51, 3.4.22.52, 3.4.22.6, 3.4.22.67, 3.4.22.7, 3.4.22.8, 3.4.23.1, 3.4.23.12, 3.4.23.16, 3.4.23.18, 3.4.23.19, 3.4.23.2, 3.4.23.20, 3.4.23.21, 3.4.23.22, 3.4.23.23, 3.4.23.24, 3.4.23.25, 3.4.23.26, 3.4.23.28, 3.4.23.29, 3.4.23.3, 3.4.23.30, 3.4.23.31, 3.4.23.32, 3.4.23.34, 3.4.23.40, 3.4.23.41, 3.4.23.42, 3.4.23.44, 3.4.23.47, 3.4.23.49, 3.4.23.5, 3.4.24.1, 3.4.24.11, 3.4.24.12, 3.4.24.15, 3.4.24.17, 3.4.24.18, 3.4.24.20, 3.4.24.21, 3.4.24.22, 3.4.24.23, 3.4.24.24, 3.4.24.25, 3.4.24.26, 3.4.24.27, 3.4.24.28, 3.4.24.29, 3.4.24.30, 3.4.24.31, 3.4.24.33, 3.4.24.34, 3.4.24.35, 3.4.24.36, 3.4.24.37, 3.4.24.38, 3.4.24.39, 3.4.24.40, 3.4.24.41, 3.4.24.42, 3.4.24.43, 3.4.24.44, 3.4.24.45, 3.4.24.46, 3.4.24.47, 3.4.24.48, 3.4.24.49, 3.4.24.50, 3.4.24.51, 3.4.24.52, 3.4.24.53, 3.4.24.54, 3.4.24.6, 3.4.24.60, 3.4.24.61, 3.4.24.62, 3.4.24.63, 3.4.24.65, 3.4.24.66, 3.4.24.67, 3.4.24.69, 3.4.24.72, 3.4.24.73, 3.4.24.74, 3.4.24.78, 3.4.24.81, 3.4.24.83, 3.4.24.85, 3.4.25.1, 5.3.4.1 | MetaCyc_GHK9_473_MONOMER or MetaCyc_GHK9_2342_MONOMER or MetaCyc_GHK9_421_MONOMER or MetaCyc_GHK9_132_MONOMER or MetaCyc_GHK9_1050_MONOMER or MetaCyc_GHK9_423_MONOMER or MetaCyc_GHK9_1236_MONOMER or MetaCyc_GHK9_1780_MONOMER or MetaCyc_GHK9_2389_MONOMER | -
MNXR61811_i | a mitochondrial preprotein including a mitochondrial targeting sequence <=> a processed mitochondrial protein + a peptide | intracellular | 3.4.24.64 | MetaCyc_GHK9_1048_MONOMER or MetaCyc_GHK9_1049_MONOMER or MetaCyc_GHK9_2335_MONOMER | -
MNXR61786_i | H2O + a peptide with a leader sequence <=> a leader sequence + a peptide | intracellular | 3.4.21.89 | MetaCyc_GHK9_1656_MONOMER | -
MNXR61744_i | H2O + a protein with N-terminal methionine <=> L-methionine zwitterion + a peptide | intracellular | 3.4.11.18 | MetaCyc_GHK9_1456_MONOMER | -
MNXR61807_i | H2O + protein polypeptide chain <=> a peptide | intracellular | 3.4.24.-, 3.4.24.55, 3.4.24.76, 3.4.24.77 | MetaCyc_GHK9_2342_MONOMER | -
MNXR61783_i | oligopeptide <=> a peptide | intracellular | 3.4.21.83, 3.4.24.16, 3.4.24.70 | MetaCyc_GHK9_2342_MONOMER | -
MNXR61809_i | H2O + a O-sialoglycoprotein <=> a peptide | intracellular | 3.4.24.57 | MetaCyc_GHK9_2392_MONOMER | -
MNXR61801_i | a cleaved type IV prepillin + a peptide <=> a type IV prepillin | intracellular | 3.4.23.43 | MetaCyc_GHK9_819_MONOMER | -
ATP:protein phosphotransferase | ATP + protein polypeptide chain <=> a phosphoprotein + ADP | intracellular | 2.7.1.13, 2.7.11.1, 2.7.11.10, 2.7.11.11, 2.7.11.12, 2.7.11.13, 2.7.11.17, 2.7.11.21, 2.7.11.22, 2.7.11.24, 2.7.11.25, 2.7.11.30, 2.7.11.8, 2.7.11.9, 2.7.12.1, 2.7.12.2 | MetaCyc_GHK9_448_MONOMER or MetaCyc_GHK9_952_MONOMER or MetaCyc_GHK9_2091_MONOMER | -
MNXR23574_i | H(+) + 1,3,5-trimethoxybenzene + S-adenosyl-L-homocysteine <=> S-adenosyl-L-methionine + 3,5-dimethoxyphenol | intracellular | 2.1.1.- | MetaCyc_GHK9_1440_MONOMER | -
MNXR57496_i | H(+) + ascorbate + L-dehydroascorbate <=> 2 Ascorbate radical | intracellular | 1.11.1.11 | - | -
MNXR56782_i | 2 H2O + 2 Ascorbate radical <=> 2 H(+) + 2 ascorbate + hydrogen peroxide | intracellular | 1.11.1.11 | - | -
MNXR22154_i | H(+) + 2 ascorbate + hydrogen peroxide <=> ascorbate + 2 H2O + L-dehydroascorbate | intracellular | 1.11.1.11 | - | -
MNXR22392_i | H(+) + H2O + L-dehydroascorbate <=> dehydroascorbate (bicyclic form) | intracellular | - | - | -
MNXR22391_i | H(+) + 2,3-diketogulonate <=> dehydroascorbate (bicyclic form) | intracellular | - | - | -
MNXR22393_i | 3 H(+) + L-threonate + oxalate(2-) <=> hydrogen peroxide + dehydroascorbate (bicyclic form) | intracellular | - | - | -
MNXR22397_i | 3 H(+) + cyclic-2,3-O-oxalyl-L-threonate <=> dehydroascorbate (bicyclic form) | intracellular | - | - | -
reduced-riboflavin:NADP+ oxidoreductase | 2 H(+) + riboflavin + NADPH <=> H(+) + reduced riboflavin + NADP(+) | intracellular | 1.5.1.30, 1.5.1.41 | MetaCyc_GHK9_959_MONOMER or MetaCyc_GHK9_1715_MONOMER | -
glycinamide ribonucleotide transformylase | H(+) + N(2)-formyl-N(1)-(5-phospho-D-ribosyl)glycinamide(2-) + ADP + phosphate <=> ATP + formate + N(1)-(5-phospho-D-ribosyl)glycinamide(1-) | intracellular | 2.1.2.- | - | -
GTP 7,8-8,9-dihydrolase | H2O + GTP <=> H(+) + formate + 7,8-dihydroneopterin 3'-triphosphate(4-) | intracellular | 3.5.4.16 | MetaCyc_GHK9_1439_MONOMER | -
MNXR37108_i | a tetrahydrofolate-glutamate + ATP + L-glutamate <=> a tetrahydrofolate-glutamate + ADP + phosphate | intracellular | 6.3.2.17 | MetaCyc_GHK9_1043_MONOMER | -
MNXR61606_i | 2-oxoglutarate + aromatic amino acid <=> L-glutamate + an aromatic oxo-acid | intracellular | 2.6.1.57 | MetaCyc_GHK9_770_MONOMER | -
MNXR61613_i | pyruvate + 3'-phospho-L-histidine <=> a [protein]-L-histidine + phosphoenolpyruvate | intracellular | 2.7.3.9 | MetaCyc_GHK9_763_MONOMER | -
MNXR19579_i | H(+) + a protein N-phospho-L-histidine + ADP <=> ATP + a [protein]-L-histidine | intracellular | 2.7.13.3 | MetaCyc_GHK9_1705_MONOMER or MetaCyc_GHK9_2859_MONOMER | -
MNXR62044_i | H2O + N-acetyl-alpha-D-mannosamine + phosphoenolpyruvate <=> phosphate + N-acetylneuraminate | intracellular | 2.5.1.56 | MetaCyc_GHK9_1911_MONOMER or MetaCyc_GHK9_1914_MONOMER | -
MNXR63849_i | H(+) + diphosphate(3-) + CMP-N-acetyl-beta-neuraminate <=> CTP(3-) + N-acetylneuraminate | intracellular | 2.7.7.43 | MetaCyc_GHK9_1912_MONOMER | -
MNXR63932_i | H(+) + a 1,2-diacylglycerol-3-phosphate + CTP(3-) <=> diphosphate(3-) + a CDP-2,3,4-saturated-diacylglycerol | intracellular | 2.7.7.41 | MetaCyc_GHK9_2966_MONOMER | -
MNXR24017_i | diphosphate(3-) + a carboxy-adenylated-[ThiS sulfur-carrier protein] <=> a ThiS sulfur-carrier protein + ATP | intracellular | 2.7.7.73 | - | -
MNXR24802_i | 2-iminoacetate + 1-deoxy-D-xylulose 5-phosphate(2-) + a thiocarboxy-adenylated-[ThiS-Protein] <=> a ThiS sulfur-carrier protein + 2 H2O + (R,Z)- 2-(2-carboxy-4-methylthiazol-5(2H)-ylidene)ethyl phosphate | intracellular | 2.8.1.10 | - | -
diphosphate phosphohydrolase | H(+) + 2 phosphate <=> diphosphate(3-) + H2O | intracellular | 3.6.1.1 | MetaCyc_GHK9_517_MONOMER | -
RXN66-483 | a 2-methyl branched 2,3,4-saturated fatty acid: + CoA + ATP <=> a 2-methyl branched 2,3,4-saturated fatty acyl-CoA: + diphosphate(3-) + AMP | intracellular | - | MetaCyc_GHK9_455_MONOMER | -
MNXR2015_i | diphosphate(3-) + AMP + linoleoyl-CoA(4-) <=> CoA + linoleate + ATP | intracellular | 6.2.1.3 | MetaCyc_GHK9_455_MONOMER | -
MNXR64141_i | diphosphate(3-) + AMP + a 3-methyl-branched 2,3,4-saturated fatty acyl-CoA <=> CoA + ATP + a 3-methyl-branched 2,3,4-saturated fatty acid | intracellular | 6.2.1.- | MetaCyc_GHK9_455_MONOMER | -
MNXR22988_i | diphosphate(3-) + AMP + acyl-CoA <=> CoA + ATP + oleate | intracellular | 6.2.1.3 | MetaCyc_GHK9_455_MONOMER | -
MNXR2010_i | diphosphate(3-) + AMP + oleoyl-CoA(4-) <=> CoA + ATP + oleate | intracellular | 6.2.1.3 | MetaCyc_GHK9_455_MONOMER | -
MNXR22341_i | diphosphate(3-) + AMP + 3-[(3aS,4S,7aS)-7a-methyl-1,5-dioxo-octahydro-1H-inden-4-yl]propanoyl-CoA <=> CoA + ATP + 9,17-dioxo-1,2,3,4,10,19-hexanorandrostan-5-oate | intracellular | 6.2.1.3 | MetaCyc_GHK9_455_MONOMER | -
MNXR55347_i | diphosphate(3-) + AMP + α-linolenoyl-CoA <=> CoA + ATP + alpha-linolenate | intracellular | 6.2.1.3 | MetaCyc_GHK9_455_MONOMER | -
MNXR62670_i | 2 H(+) + 3-oxocholest-4-en-26-oate + CoA + ATP <=> diphosphate(3-) + AMP + 3-oxocholest-4-en-26-oyl-CoA | intracellular | 6.2.1.3 | MetaCyc_GHK9_455_MONOMER | -
MNXR62726_i | diphosphate(3-) + AMP + eicosapentaenoyl-CoA <=> CoA + all-cis-5,8,11,14,17-icosapentaenoate + ATP | intracellular | 6.2.1.3 | MetaCyc_GHK9_455_MONOMER | -
MNXR1994_i | caprate + CoA + ATP <=> diphosphate(3-) + AMP + decanoyl-CoA | intracellular | 6.2.1.3 | - | -
MNXR2041_i | diphosphate(3-) + AMP + octanoyl-CoA(4-) <=> CoA + ATP + octanoate | intracellular | 6.2.1.2, 6.2.1.3 | - | -
RXN66-480 | phytenate: C20H37O2 + ATP + CoA <=> phytenoyl-CoA: C41H68N7O17P3S + AMP + diphosphate(3-) | intracellular | - | MetaCyc_GHK9_455_MONOMER | -
RXN66-484 | pristanate + CoA + ATP <=> pristanoyl-CoA + diphosphate(3-) + AMP | intracellular | - | - | -
MNXR55353_i | diphosphate(3-) + (Z)-15-tetracosenoyl-CoA + AMP <=> CoA + ATP + nervonate | intracellular | 6.2.1.3 | MetaCyc_GHK9_455_MONOMER | -